miBC2022_Anaerocaecibacter_muris_CLA_AA_M11-draft (thh32/MiMiC2): mixed acid fermentation
Organism: an organism or community that the file does not name
15 reactions and 8 genes.

reaction | equation | compartment | EC | gene rule | PMID
ATP:pyruvate 2-O-phosphotransferase | H+ + ADP + Phosphoenolpyruvate => Pyruvate + ATP | cytosol | 2.7.1.40 | NODE_1_length_400106_cov_444.264081_107995_109407 | -
acetaldehyde:NAD+ oxidoreductase (CoA-acetylating) | NAD + CoA + Acetaldehyde <=> H+ + NADH + Acetyl-CoA | cytosol | 1.2.1.10 | NODE_9_length_69915_cov_456.240528_41241_38659 | -
acetyl-CoA:phosphate acetyltransferase | Phosphate + Acetyl-CoA <=> CoA + Acetylphosphate | cytosol | 2.3.1.8 | NODE_5_length_175385_cov_428.275281_147047_146073 | -
ATP:acetate phosphotransferase | ATP + Acetate <=> ADP + Acetylphosphate | cytosol | 2.7.2.1 | NODE_5_length_175385_cov_428.275281_165101_163932 | -
acetyl-CoA:oxaloacetate C-acetyltransferase (thioester-hydrolysing) | H2O + Oxaloacetate + Acetyl-CoA => H+ + CoA + Citrate | cytosol | 2.3.3.16, 2.3.3.1, 4.1.3.7 | NODE_2_length_399085_cov_448.486211_305253_306647 | -
(S)-malate:NAD+ oxidoreductase | NAD + L-Malate <=> H+ + NADH + Oxaloacetate | cytosol | 1.1.1.37 | NODE_2_length_399085_cov_448.486211_194256_193336 | -
GTP:pyruvate 2-O-phosphotransferase | H+ + Phosphoenolpyruvate + GDP => Pyruvate + GTP | cytosol | 2.7.1.40 | NODE_1_length_400106_cov_444.264081_107995_109407 | -
CTP:pyruvate 2-O-phosphotransferase | H+ + Phosphoenolpyruvate + CDP => Pyruvate + CTP | cytosol | 2.7.1.40 | NODE_1_length_400106_cov_444.264081_107995_109407 | -
UTP:pyruvate 2-O-phosphotransferase | H+ + UDP + Phosphoenolpyruvate => Pyruvate + UTP | cytosol | 2.7.1.40 | NODE_1_length_400106_cov_444.264081_107995_109407 | -
ITP:pyruvate 2-O-phosphotransferase | H+ + Phosphoenolpyruvate + IDP => Pyruvate + ITP | cytosol | 2.7.1.40 | NODE_1_length_400106_cov_444.264081_107995_109407 | -
dATP:pyruvate 2-O-phosphotransferase | H+ + Phosphoenolpyruvate + dADP => Pyruvate + dATP | cytosol | 2.7.1.40 | NODE_1_length_400106_cov_444.264081_107995_109407 | -
butanal:NAD+ oxidoreductase (CoA-acylating) | NAD + CoA + Butanal <=> H+ + NADH + Butyryl-CoA | cytosol | 1.2.1.57 | NODE_9_length_69915_cov_456.240528_41235_38671 | -
dGTP:pyruvate 2-O-phosphotransferase | H+ + Phosphoenolpyruvate + dGDP => Pyruvate + dGTP | cytosol | 2.7.1.40 | NODE_1_length_400106_cov_444.264081_107995_109407 | -
NTP:pyruvate O2-phosphotransferase | H+ + Phosphoenolpyruvate + NDP => Pyruvate + NTP | cytosol | 2.7.1.40 | NODE_1_length_400106_cov_444.264081_107995_109407 | -
Propane-1,3-diol:NAD+ 1-oxidoreductase | H+ + NADH + Propanal <=> NAD + Optal | cytosol | 1.1.1.202 | NODE_8_length_73368_cov_449.581640_65872_64730 or NODE_9_length_69915_cov_456.240528_41235_38671 | -

Genes: NODE_1_length_400106_cov_444.264081_107995_109407, NODE_9_length_69915_cov_456.240528_41241_38659, NODE_5_length_175385_cov_428.275281_147047_146073, NODE_5_length_175385_cov_428.275281_165101_163932, NODE_2_length_399085_cov_448.486211_194256_193336, NODE_2_length_399085_cov_448.486211_305253_306647, NODE_9_length_69915_cov_456.240528_41235_38671, NODE_8_length_73368_cov_449.581640_65872_64730